One subsystem of PS_utrecht_gapfilled_RCH2-oxoglutarate (NJPBioInfoProjects/bf768_final_project_psimiae_database), a genome-scale metabolic model of an organism or community that the file does not name: 5 reactions.
The model file names no subsystems; reactions are grouped by the subsystem or pathway that their identifiers have in BiGG, VMH, KEGG or MetaCyc, so a group may be only a fragment of its pathway.

reaction | equation | compartment | EC | gene rule | PMID
2-Oxo-4-methyl-3-carboxypentanoate decarboxylation | H+ + 2-isopropyl-3-oxosuccinate -> CO2 + 4MOP | cytosol | - | - | -
pyruvate:2-oxobutanoate acetaldehydetransferase (decarboxylating) | H+ + 2-Oxobutyrate + Pyruvate -> 2-Aceto-2-hydroxybutanoate + CO2 | cytosol | 2.2.1.6 | - | -
acetyl-CoA:3-methyl-2-oxobutanoate C-acetyltransferase (thioester-hydrolysing, carboxymethyl-forming) | 3-Methyl-2-oxobutanoate + H2O + Acetyl-CoA -> H+ + 2-Isopropylmalate + CoA | cytosol | 2.3.3.13, 4.1.3.12 | - | -
(R)-2,3-Dihydroxy-3-methylpentanoate hydro-lyase | 2,3-Dihydroxy-3-methylvalerate -> 3MOP + H2O | cytosol | 4.2.1.9 | - | -
L-Isoleucine:NAD+ oxidoreductase(deaminating) | NH3 + 3MOP + NADH + H+ -> H2O + L-Isoleucine + NAD | cytosol | 1.4.1.9 | - | -

Subsystem: Valine, leucine and isoleucine biosynthesis